One subsystem of NT5037 (franciscozorrilla/melanie_screen_GEMs), a genome-scale metabolic model of an organism or community that the file does not name: 15 reactions and 15 genes.
The model file names no subsystems; reactions are grouped by the subsystem or pathway that their identifiers have in BiGG, VMH, KEGG or MetaCyc, so a group may be only a fragment of its pathway.

reaction | equation | compartment | EC | gene rule | PMID
ATP synthase (four protons for one ATP) (periplasm) | ADP [cytosol] + Phosphate [cytosol] + 4 H+ [periplasm] → ATP [cytosol] + 3 H+ [cytosol] + H2O [cytosol] | several | 3.6.3.14 | (NC_014376_1_3945 and NC_014376_1_4110) or (NC_014376_1_3950 and NC_014376_1_4111) or (NC_014376_1_4109 and NC_014376_1_4110) | -
Calcium transport via ABC system | ATP [cytosol] + H2O [cytosol] + Calcium [extracellular space] → ADP [cytosol] + Calcium [cytosol] + H+ [cytosol] + Phosphate [cytosol] | several | 3.6.3.8 | NC_014376_1_3000 | -
NADH dehydrogenase (menaquinone-8 & 0 protons) | H+ + Menaquinone 8 + NADH → Menaquinol 8 + NAD+ | cytosol | - | NC_014376_1_4195 | -
NADH dehydrogenase (menaquinone-8 & 3 protons) (periplasm) | 4 H+ [cytosol] + Menaquinone 8 [cytosol] + NADH [cytosol] → Menaquinol 8 [cytosol] + NAD+ [cytosol] + 3 H+ [periplasm] | several | 1.6.5.3 | NC_014376_1_3350 | -
NADH dehydrogenase (ubiquinone-8 ) | H+ + NADH + Ubiquinone-8 → NAD+ + Ubiquinol-8 | cytosol | - | NC_014376_1_4195 | -
NADH dehydrogenase (menaquinone-8 & 2 protons) | 3 H+ [cytosol] + Menaquinone 8 [cytosol] + NADH [cytosol] → Menaquinol 8 [cytosol] + NAD+ [cytosol] + 2 H+ [extracellular space] | several | 1.6.5.3 | NC_014376_1_4195 | -
NADPH Quinone Reductase (Menaquinone-8) | H+ + Menaquinone 8 + NADPH → Menaquinol 8 + NADP+ | cytosol | - | NC_014376_1_1435 | -
NAD transhydrogenase | NAD+ + NADPH → NADH + NADP+ | cytosol | 1.6.1.3 | NC_014376_1_4182 | -
Nitrite Reductase (NADH) | 5 H+ + 3 NADH + Nitrite → 2 H2O + 3 NAD+ + Ammonium | cytosol | 1.7.1.4 | NC_014376_1_1342 | -
Thioredoxin reductase (NADPH) | H+ + NADPH + Oxidized thioredoxin → NADP+ + Reduced thioredoxin | cytosol | 1.8.1.9 | NC_014376_1_1511 or NC_014376_1_3976 or NC_014376_1_610 | -
Crotonobetainyl-CoA: carnitine CoA transferase | L-Carnitine + Crotonobetainyl-CoA ⇌ L-Carnitinyl-CoA + Crotonobetaine | cytosol | 2.8.3.21 | - | -
Carnityl-CoA dehydratse | L-Carnitinyl-CoA ⇌ Crotonobetainyl-CoA + H2O | cytosol | 4.2.1.149 | NC_014376_1_3883 | -
NADH dehydrogenase (demethylmenaquinone-8 & 2.8 protons) | 2-Demethylmenaquinone 8 [cytosol] + 3.8 H+ [cytosol] + NADH [cytosol] → 2-Demethylmenaquinol 8 [cytosol] + NAD+ [cytosol] + 2.8 H+ [extracellular space] | several | 1.6.5.3 | NC_014376_1_4195 | -
Trimethylamine N-oxide reductase (demethylmenaquinol 8) | 2-Demethylmenaquinol 8 [cytosol] + H+ [extracellular space] + Trimethylamine N-oxide [extracellular space] → 2-Demethylmenaquinone 8 [cytosol] + H2O [extracellular space] + Trimethylamine [extracellular space] | several | - | - | -
NADH dehydrogenase (demethylmenaquinone-8 & 0 protons) | 2-Demethylmenaquinone 8 + H+ + NADH → 2-Demethylmenaquinol 8 + NAD+ | cytosol | - | NC_014376_1_4195 | -

Subsystem: Oxidative Phosphorylation